estradiol biosynthesis I (via estrone) in an organism or community that the file does not name
Subsystem of gapseq_com (YunliEricHsieh/IMIC), a genome-scale metabolic model of an organism or community that the file does not name. It holds 12 reactions and 49 genes.
The model file names no subsystems; reactions are grouped by the subsystem or pathway that their identifiers have in BiGG, VMH, KEGG or MetaCyc, so a group may be only a fragment of its pathway.

1. Estradiol-17beta:NAD+ 17-oxidoreductase
   Estradiol-c0 + NAD-c0 → H+-c0 + NADH-c0 + Estrone-c0  (c 8)
   Genes: HLX50_17435

2. Estradiol-17beta:NAD+ 17-oxidoreductase
   H+-c0 + NADH-c0 + Estrone-c0 → Estradiol-c0 + NAD-c0  (c 8)
   Genes: HLX50_04920

3. Estradiol-17beta:NADP+ 17-oxidoreductase
   NADP-c0 + Estradiol-c0 → H+-c0 + Estrone-c0 + NADPH-c0  (c 8)
   Genes: HLX50_05355 or HLX50_09775 or HLX50_10420 or HLX50_18945 or HLX50_19225

4. Estradiol-17beta:NADP+ 17-oxidoreductase
   H+-c0 + Estrone-c0 + NADPH-c0 → NADP-c0 + Estradiol-c0  (c 8)
   Genes: HLX50_05355 or HLX50_09775 or HLX50_10420 or HLX50_18945 or HLX50_19225

5. Estriol:NADP+ 17-oxidoreductase
   Estriol-c0 + NADP-c0 → H+-c0 + 16alpha-Hydroxyestrone-c0 + NADPH-c0  (c 8)
   Genes: HLX50_02795

6. Estriol:NAD+ 17-oxidoreductase
   H+-c0 + NADH-c0 + 16alpha-Hydroxyestrone-c0 → Estriol-c0 + NAD-c0  (c 8)
   Genes: HLX50_21190

7. Estriol:NAD+ 17-oxidoreductase
   Estriol-c0 + NAD-c0 → H+-c0 + NADH-c0 + 16alpha-Hydroxyestrone-c0  (c 8)
   Genes: (HLX50_01275 and (HLX50_02025 or HLX50_02140 or HLX50_04245 or HLX50_05355 or HLX50_06070 or HLX50_08055 or HLX50_08315 or HLX50_08810 or HLX50_09540 or HLX50_09770 or HLX50_09775 or HLX50_09810 or HLX50_10420 or HLX50_10870 or HLX50_11865 or HLX50_12035 or HLX50_12590 or HLX50_12600 or HLX50_12605 or HLX50_12615 or HLX50_12620 or HLX50_12630 or HLX50_12875 or HLX50_12880 or HLX50_16200 or HLX50_18945 or HLX50_19225 or HLX50_20600 or HLX50_20680 or HLX50_20705 or HLX50_22920 or HLX50_24185 or HLX50_24845) and (HLX50_04175 or HLX50_10145 or HLX50_21100) and HLX50_04790 and HLX50_12595 and HLX50_20985) or HLX50_10275

8. 11beta,17beta-dihydroxy-4-androsten-3-one:NAD+ 17-oxidoreductase
   H+-c0 + NADH-c0 + 4-Androsten-11beta-ol-3,17-dione-c0 → 11beta-Hydroxytestosterone-c0 + NAD-c0  (c 8)
   Genes: HLX50_11870

9. 11beta,17beta-dihydroxy-4-androsten-3-one:NAD+ 17-oxidoreductase
   11beta-Hydroxytestosterone-c0 + NAD-c0 → H+-c0 + NADH-c0 + 4-Androsten-11beta-ol-3,17-dione-c0  (c 8)
   Genes: HLX50_08055

10. Estriol:NADP+ 17-oxidoreductase
   H+-c0 + 16alpha-Hydroxyestrone-c0 + NADPH-c0 → Estriol-c0 + NADP-c0  (c 8)
   Genes: HLX50_05355 or HLX50_09775 or HLX50_10420 or HLX50_18945 or HLX50_19225

11. 11beta,17beta-dihydroxy-4-androsten-3-one:NADP+ 17-oxidoreductase
   NADP-c0 + 11beta-Hydroxytestosterone-c0 → H+-c0 + 4-Androsten-11beta-ol-3,17-dione-c0 + NADPH-c0  (c 8)
   Genes: HLX50_20660

12. 11beta,17beta-dihydroxy-4-androsten-3-one:NADP+ 17-oxidoreductase
   H+-c0 + 4-Androsten-11beta-ol-3,17-dione-c0 + NADPH-c0 → NADP-c0 + 11beta-Hydroxytestosterone-c0  (c 8)
   Genes: HLX50_09600 or HLX50_20965

Genes: HLX50_17435, HLX50_05355, HLX50_09775, HLX50_10420, HLX50_18945, HLX50_19225, HLX50_01275, HLX50_02025, HLX50_02140, HLX50_04245, HLX50_06070, HLX50_08055, HLX50_08315, HLX50_08810, HLX50_09540, HLX50_09770, HLX50_09810, HLX50_10870, HLX50_11865, HLX50_12035, HLX50_12590, HLX50_12600, HLX50_12605, HLX50_12615, HLX50_12620, HLX50_12630, HLX50_12875, HLX50_12880, HLX50_16200, HLX50_20600, HLX50_20680, HLX50_20705, HLX50_22920, HLX50_24185, HLX50_24845, HLX50_04175, HLX50_10145, HLX50_21100, HLX50_04790, HLX50_12595, HLX50_20985, HLX50_10275, HLX50_02795, HLX50_20660, HLX50_04920, HLX50_21190, HLX50_11870, HLX50_09600, HLX50_20965